Lysine metabolism in Streptomyces rubidus CGMCC 4 2026
Subsystem of EMBL GEMs Streptomyces rubidus CGMCC 4 2026, a genome-scale metabolic model of Streptomyces rubidus CGMCC 4 2026. It holds 6 reactions and 6 genes.
The model file names no subsystems; reactions are grouped by the subsystem or pathway that their identifiers have in BiGG, VMH, KEGG or MetaCyc, so a group may be only a fragment of its pathway.

1. Lysine oxygenase, EC 1.13.12.2
   L-Lysine + O2 -> CO2 + H+ + H2O + 5-Aminopentanamide  (cytosol)
   Genes: WP_075016864.1

2. APENTAMAH, EC 3.5.1.30
   H2O + 5-Aminopentanamide -> 5-Aminopentanoate + Ammonia  (cytosol)
   Genes: WP_075016865.1

3. 5-aminopentanoate:2-oxoglutarate aminotransferase, EC 2.6.1.48
   2-Oxoglutarate + 5-Aminopentanoate <-> L-Glutamate + 5-Oxopentanoate  (cytosol)

4. Glutarate-semialdehyde:NAD+ oxidoreductase, EC 1.2.1.20
   H2O + NAD+ + 5-Oxopentanoate -> 2 H+ + NADH + Glutarate  (cytosol)
   Genes: WP_005486335.1 or WP_079176213.1

5. Glutaryl-CoA synthetase, EC 6.2.1.6
   ATP + CoA + Glutarate -> ADP + Phosphate + Glutaryl-CoA  (cytosol)
   Genes: WP_075016327.1

6. Glutaryl-CoA dehydrogenase (citosol), EC 1.3.99.7
   FAD + H+ + Glutaryl-CoA -> Crotonoyl-CoA + CO2 + FADH2  (cytosol)
   Genes: WP_069462356.1